Cardiolipin Biosynthesis CL(22:5(7Z,10Z,13Z,16Z,19Z)/14:0/16:0/14:0) (SMP0673540)

Organism: Rattus norvegicus
Category: Metabolite Pathway / Metabolic
Propagated by homology from SMP0229754

Summary
Cardiolipin (CL) is an important component of the inner mitochondrial membrane where it constitutes about 20% of the total lipid composition. It is essential for the optimal function of numerous enzymes that are involved in mitochondrial energy metabolism (Wikipedia). Cardiolipin biosynthesis occurs mainly in the mitochondria, but there also exists an alternative synthesis route for CDP-diacylglycerol that takes place in the endoplasmic reticulum. This second route may supplement this pathway. All membrane-localized enzymes are coloured dark green in the image. First, dihydroxyacetone phosphate (or glycerone phosphate) from glycolysis is used by the cytosolic enzyme glycerol-3-phosphate dehydrogenase [NAD(+)] to synthesize sn-glycerol 3-phosphate. Second, the mitochondrial outer membrane enzyme glycerol-3-phosphate acyltransferase esterifies an acyl-group to the sn-1 position of sn-glycerol 3-phosphate to form 1-acyl-sn-glycerol 3-phosphate (lysophosphatidic acid or LPA). Third, the enzyme 1-acyl-sn-glycerol-3-phosphate acyltransferase converts LPA into phosphatidic acid (PA or 1,2-diacyl-sn-glycerol 3-phosphate) by esterifying an acyl-group to the sn-2 position of the glycerol backbone. PA is then transferred to the inner mitochondrial membrane to continue cardiolipin synthesis. Fourth, magnesium-dependent phosphatidate cytidylyltransferase catalyzes the conversion of PA into CDP-diacylglycerol. Fifth, CDP-diacylglycerol--glycerol-3-phosphate 3-phosphatidyltransferase synthesizes phosphatidylglycerophosphate (PGP). Sixth, phosphatidylglycerophosphatase and protein-tyrosine phosphatase dephosphorylates PGP to form phosphatidylglycerol (PG). Last, cardiolipin synthase catalyzes the synthesis of cardiolipin by transferring a phosphatidyl group from a second CDP-diacylglycerol to PG. It requires a divalent metal cation cofactor.

References
PMID 15057822, PMID 22673903, PMID 15489334, PMID 15632090